One subsystem of AGORA 1.03 Actinomyces naeslundii str. Howell 279, a genome-scale metabolic model of Actinomyces naeslundii str. Howell 279: 13 reactions and 19 genes.

1. L-fucose isomerase, EC 5.3.1.3
   L-fucose <=> L-fuculose  (cytosol)
   Genes: g.24325.CDS.1565

2. Fucokinase, EC 2.7.1.52
   ATP + L-fucose => ADP + L-Fucose 1-phosphate + H+  (cytosol)
   Genes: g.24325.CDS.863

3. Mannose-1-Phosphate Guanylyltransferase (GDP), EC 2.7.7.22
   GDP + H+ + D-Mannose 1-phosphate => GDP-alpha-D-mannose(2-) + phosphate  (cytosol)
   Genes: g.24325.CDS.1672 or g.24325.CDS.1672

4. D-mannitol dehydrogenase
   D-Mannitol + NAD+ <=> D-Fructose + H+ + NADH  (cytosol)
   Genes: g.24325.CDS.258

5. Hexokinase (D-Fructose:ATP), EC 2.7.1.1, 2.7.1.4
   ATP + D-Fructose => ADP + D-Fructose 6-phosphate + H+  (cytosol)
   Genes: g.24325.CDS.943

6. Mannose-6-Phosphate Isomerase, EC 5.3.1.8
   D-Mannose 6-phosphate <=> D-Fructose 6-phosphate  (cytosol)
   Genes: g.24325.CDS.170

7. Ketohexokinase, EC 2.7.1.3
   ATP + D-Fructose => ADP + D-Fructose 1-phosphate + H+  (cytosol)
   Genes: g.24325.CDS.1870 or g.24325.CDS.2024

8. D-Fructose 1-Phosphate D-Glyceraldehyde-3-Phosphate-Lyase, EC 4.1.2.13
   D-Fructose 1-phosphate <=> Dihydroxyacetone phosphate + D-Glyceraldehyde  (cytosol)
   Genes: g.24325.CDS.452

9. Triokinase, EC 2.7.1.28
   ATP + D-Glyceraldehyde => ADP + Glyceraldehyde 3-phosphate + H+  (cytosol)
   Genes: g.24325.CDS.567 or g.24325.CDS.1642 or g.24325.CDS.975 or g.24325.CDS.848 or g.24325.CDS.1412

10. xylose isomerase, EC 5.3.1.5
   D-glucose <=> D-Fructose  (cytosol)
   Genes: g.24325.CDS.2048

11. Phosphomannomutase, EC 5.4.2.8
   D-Mannose 1-phosphate <=> D-Mannose 6-phosphate  (cytosol)
   Genes: g.24325.CDS.1633

12. L-rhamnose isomerase, EC 5.3.1.14
   L-Rhamnose <=> L-Rhamnulose  (cytosol)
   Genes: g.24325.CDS.644 or g.24325.CDS.644

13. rhamnulokinase, EC 2.7.1.5
   ATP + L-Rhamnulose => ADP + H+ + L-Rhamnulose 1-phosphate  (cytosol)
   Genes: g.24325.CDS.441 or g.24325.CDS.1937

Subsystem: Fructose and mannose metabolism